675806.3 (emmamglass/ProbioticsAndWomensHealth): Citrate cycle (TCA cycle)
Organism: Vibrio mimicus MB451
12 reactions and 22 genes.
The model file names no subsystems; reactions are grouped by the subsystem or pathway that their identifiers have in BiGG, VMH, KEGG or MetaCyc, so a group may be only a fragment of its pathway.
Identifiers like lhk:LHK_02418 are KEGG genes, often of other species, which seem to stand in for this genome's matching genes.

1. Complex_II, EC 1.3.5.1
   Succinate + Q <=> Fumarate + QH2  (cytosol)
   Genes: lhk:LHK_02418 or vmi:AL543_08120 or vmi:AL543_19760 or vmi:AL543_08125 or vmi:AL543_19755 or vch:VC2088 or vmi:AL543_08130 or vcf:IR04_18355 or vmi:AL543_19765 or caba:SBC2_75270

2. Fumarate Hydratase, EC 4.2.1.2
   L-Malate <=> H2O + Fumarate  (cytosol)
   Genes: vmi:AL543_15870 or vmi:AL543_17165

3. Succinate Thiokinase, EC 6.2.1.5
   ATP + CoA + Succinate <=> ADP + Phosphate + Succinyl-CoA  (cytosol)
   Genes: vmi:AL543_19735 or vmi:AL543_19730

4. 2-oxoacid dehydrogenase family protein, EC 2.3.1.61
   Succinyl-CoA + Dihydrolipoamide-E <=> S-Succinyldihydrolipoamide-E + CoA  (cytosol)
   Genes: vmi:AL543_19740

5. 2-oxoglutarate dehydrogenase E1 component, putative / oxoglutarate decarboxylase, putative / alpha-ketoglutaric dehydrogenase, putative, EC 1.2.4.2
   3-Carboxy-1-hydroxypropyl-ThPP + Enzyme N6-(lipoyl)lysine <=> S-Succinyldihydrolipoamide-E + TPP  (cytosol)
   Genes: vmi:AL543_19745

6. 2-Oxoglutarate Dehydrogenase E1 Component, Putative / Oxoglutarate Decarboxylase, Putative / Alpha-Ketoglutaric Dehydrogenase, Putative, EC 1.2.4.2
   2-Oxoglutarate + TPP + H+ => 3-Carboxy-1-hydroxypropyl-ThPP + CO2  (cytosol)
   Genes: vmi:AL543_19745

7. Malate Dehydrogenase (Nad), EC 1.1.1.299, 1.1.1.37
   NAD + L-Malate <=> NADH + Oxaloacetate + H+  (cytosol)
   Genes: vmi:AL543_11355

8. Citrate Synthase, EC 2.3.3.1, 2.3.3.16, 2.3.3.3
   H2O + Acetyl-CoA + Oxaloacetate => CoA + H+ + Citrate  (cytosol)
   Genes: vmi:AL543_19770

9. Aconitate Hydratase, EC 4.2.1.3, 4.2.1.4
   Citrate <=> H2O + cis-Aconitate  (cytosol)
   Genes: hyf:DTO96_101282 or nao:Y958_01255 or vmi:AL543_12130

10. Aconitate Hydratase, Cytoplasmic, Putative / Citrate Hydro-Lyase/Aconitase, Putative, EC 4.2.1.3
   cis-Aconitate + H2O <=> Isocitrate  (cytosol)
   Genes: hyf:DTO96_101282 or nao:Y958_01255 or vmi:AL543_12130

11. Isocitrate:Nadp+ Oxidoreductase, EC 1.1.1.42
   NADP + Isocitrate <=> NADPH + H+ + Oxalosuccinate  (cytosol)
   Genes: vmi:AL543_15010

12. IDH (ambiguous), EC 1.1.1.42, 4.1.1.-
   Oxalosuccinate + H+ => CO2 + 2-Oxoglutarate  (cytosol)
   Genes: vmi:AL543_15010

Genes: hyf:DTO96_101282, nao:Y958_01255, vmi:AL543_12130, lhk:LHK_02418, vmi:AL543_08120, vmi:AL543_19760, vmi:AL543_08125, vmi:AL543_19755, vch:VC2088, vmi:AL543_08130, vcf:IR04_18355, vmi:AL543_19765, caba:SBC2_75270, vmi:AL543_15010, vmi:AL543_15870, vmi:AL543_17165, vmi:AL543_19770, vmi:AL543_19745, vmi:AL543_19735, vmi:AL543_19730, vmi:AL543_19740, vmi:AL543_11355